One subsystem of AGORA2 Staphylococcus aureus ST228 16035, a genome-scale metabolic model of Staphylococcus aureus ST228 16035, version 2.01: 7 reactions and 9 genes.

1. Formate Dehydrogenase, EC 1.2.1.2
   Formate + NAD+ => CO2 + NADH  (cytosol)
   Genes: Staphylococcus_aureus_ST228_16035__.RAST.CDS.2157 or Staphylococcus_aureus_ST228_16035__.RAST.CDS.147 or Staphylococcus_aureus_ST228_16035__.RAST.CDS.2129
   Rhea 15988; KEGG R00519; MetaNetX MNXR99475

2. Glycoaldehyde:CO2 ligase, EC 4.1.1.40
   CO2 + glycolaldehyde => H+ + 3-hydroxypyruvate  (cytosol)
   MetaNetX MNXR3013

3. glu-L[c]:ferredoxin oxidoreductase (transaminating), EC 1.4.7.1
   Oxidized ferredoxin + 2 L-glutamate <=> 2-Oxoglutarate + Reduced ferredoxin + L-glutamine  (cytosol)
   Genes: Staphylococcus_aureus_ST228_16035__.RAST.CDS.2308
   MetaNetX MNXR35431

4. Glyoxylate Oxidase
   glyoxylate + H2O + NAD+ => 2 H+ + NADH + oxalate(2-)  (cytosol)
   Genes: Staphylococcus_aureus_ST228_16035__.RAST.CDS.1964 or Staphylococcus_aureus_ST228_16035__.RAST.CDS.1793
   MetaNetX MNXR100304

5. Glycolate dehydrogenase (NAD), EC 1.1.1.26
   glyoxylate + H+ + NADH => glycolate + NAD+  (cytosol)
   Genes: (Staphylococcus_aureus_ST228_16035__.RAST.CDS.2152 or Staphylococcus_aureus_ST228_16035__.RAST.CDS.796) and (Staphylococcus_aureus_ST228_16035__.RAST.CDS.796 or Staphylococcus_aureus_ST228_16035__.RAST.CDS.2152)
   MetaNetX MNXR2759

6. Glycolate Dehydrogenase (NADP), EC 1.1.1.79
   glyoxylate + H+ + NADPH => glycolate + NADP+  (cytosol)
   Genes: (Staphylococcus_aureus_ST228_16035__.RAST.CDS.2152 or Staphylococcus_aureus_ST228_16035__.RAST.CDS.796) and (Staphylococcus_aureus_ST228_16035__.RAST.CDS.2152 or Staphylococcus_aureus_ST228_16035__.RAST.CDS.796)
   Rhea 10995; KEGG R00465; MetaNetX MNXR100332

7. Phosphoglycolate Phosphatase, EC 3.1.3.18
   2-phosphonatoglycolate(3-) + H2O => glycolate + phosphate  (cytosol)
   Genes: Staphylococcus_aureus_ST228_16035__.RAST.CDS.2168
   MetaNetX MNXR4193

Genes: Staphylococcus_aureus_ST228_16035__.RAST.CDS.2157, Staphylococcus_aureus_ST228_16035__.RAST.CDS.147, Staphylococcus_aureus_ST228_16035__.RAST.CDS.2129, Staphylococcus_aureus_ST228_16035__.RAST.CDS.2308, Staphylococcus_aureus_ST228_16035__.RAST.CDS.1964, Staphylococcus_aureus_ST228_16035__.RAST.CDS.1793, Staphylococcus_aureus_ST228_16035__.RAST.CDS.2152, Staphylococcus_aureus_ST228_16035__.RAST.CDS.796, Staphylococcus_aureus_ST228_16035__.RAST.CDS.2168

Subsystem: Glyoxylate and dicarboxylate metabolism